Pyrimidine catabolism in Streptococcus sobrinus TCI 28
Subsystem of AGORA2 Streptococcus sobrinus TCI 28, a genome-scale metabolic model of Streptococcus sobrinus TCI 28, version 2.01. It holds 10 reactions and 4 genes.

reaction | equation | compartment | EC | gene rule | PMID
DUTPDP: DUTP Diphosphatase | dUTP + H2O → dUMP + H+ + Diphosphate | cytosol | 3.6.1.-, 3.6.1.23, 3.6.1.9 | K11_RS0109325 | -
NTD1: 5-Nucleotidase (dUMP) | dUMP + H2O → Deoxyuridine + phosphate | cytosol | 3.1.3.5, 3.1.3.89 | K11_RS0106400 | -
NTD2: 5-Nucleotidase (UMP) | H2O + UMP → phosphate + Uridine | cytosol | 3.1.3.5 | K11_RS0106400 | -
PYNP2r: Pyrimidine-Nucleoside Phosphorylase (Uracil) | phosphate + Uridine ⇌ alpha-D-Ribose 1-phosphate + uracil | cytosol | 2.4.2.2, 2.4.2.3 | K11_RS0101545 | -
PYNP1r: pyrimidine nucleoside phosphorylase cytosine | cytosine + alpha-D-Ribose 1-phosphate ⇌ Cytidine + phosphate | cytosol | 2.4.2.2 | K11_RS0101545 | -
CYTD: Cytidine Deaminase | Cytidine + H2O + H+ → Ammonium + Uridine | cytosol | 3.5.4.5 | K11_RS01000000113195 | -
NTD3: 5-Nucleotidase (dCMP) | dCMP + H2O → Deoxycytidine + phosphate | cytosol | 3.1.3.5, 3.1.3.89 | K11_RS0106400 | -
DCYTD: Deoxycytidine Deaminase | Deoxycytidine + H2O + H+ → Deoxyuridine + Ammonium | cytosol | 3.5.4.5 | K11_RS01000000113195 | -
NTD4: 5-Nucleotidase (CMP) | CMP + H2O → Cytidine + phosphate | cytosol | 3.1.3.5, 3.1.3.91 | K11_RS0106400 | -
NTD5: 5-Nucleotidase (dTMP) | dTMP + H2O → phosphate + Thymidine | cytosol | 3.1.3.35, 3.1.3.5, 3.1.3.89 | K11_RS0106400 | -